quinate degradation II in Pseudomonas putida KT2440
Subsystem of RA7 (SystemsBioinformatics/pub-data), a genome-scale metabolic model of Pseudomonas putida KT2440. It holds 3 reactions and 5 genes.

reaction | equation | compartment | EC | gene rule | PMID
QUINATE-5-DEHYDROGENASE-RXN: quinate dehydrogenase | NAD+ + L-quinate => 3-dehydroquinate + NADH + H+ | system | 1.1.1.24 | PP_2406 | -
3-DEHYDROQUINATE-DEHYDRATASE-RXN: dehydroquinate dehydratase;3-dehydroquinate dehydratase | 3-dehydroquinate <=> 3-dehydroshikimate + H2O | system | 4.2.1.10 | PP_0560 or PP_2407 or PP_3003 | -
DHSHIKIMATE-DEHYDRO-RXN: 3-dehydroshikimate dehydratase | 3-dehydroshikimate => protocatechuate + H2O | system | 4.2.1.118 | PP_2554 | -

Genes: PP_2554, PP_2406, PP_0560, PP_2407, PP_3003